Riboflavin metabolism in an organism or community that the file does not name
Subsystem of GCF_019125695.1 (pascalaldo/bigg_models_data), a genome-scale metabolic model of an organism or community that the file does not name. It holds 3 reactions and 4 genes.
The model file names no subsystems; reactions are grouped by the subsystem or pathway that their identifiers have in BiGG, VMH, KEGG or MetaCyc, so a group may be only a fragment of its pathway.

- FMN C17H19N4O9P + H2O => Phosphate + Riboflavin C17H20N4O6 in the cytosol. Acid phosphatase (FMN) (EC 3.1.3.102, 3.1.3.2), encoded by CLOINNGCF_019125695_11625 or CLOINNGCF_019125695_14195. Rhea 35587, 35588; KEGG R00548; MetaNetX MNXR95393.
- GTP + 3 H2O => 2 5 Diamino 6 hydroxy 4 5 phosphoribosylamino pyrimidine + Formate + 2 H+ + Diphosphate in the cytosol. GTP cyclohydrolase II, encoded by CLOINNGCF_019125695_12530. MetaNetX MNXR100454.
- 2 5 Diamino 6 hydroxy 4 5 phosphoribosylamino pyrimidine + H2O + H+ => 5-Amino-6-(5'-phosphoribosylamino)uracil + Ammonium in the cytosol. Diaminohydroxyphosphoribosylaminopyrimidine deaminase, encoded by CLOINNGCF_019125695_12540. MetaNetX MNXR97430.